# Metabolic pathways - Geoglobus ahangari (part 1 of 4)
KEGG pathway gah01100
Organism: Geoglobus ahangari (Prokaryotes > Archaea > Methanobacteriota > Geoglobus)
Derived from the reference map by orthology, which does not show that the pathway is active here.
Class: Pathway map

Valine/isoleucine biosynthesis, pyruvate => valine / 2-oxobutanoate => isoleucine (module M00019, complete in this genome)
(1) Pyruvate <=> (S)-2-Acetolactate. (S)-2-Acetolactate + CO2 <=> 2 Pyruvate (R00226, EC 2.2.1.6). Catalysed by acetolactate synthase I/II/III large subunit: GAH_00330, GAH_01274, GAH_01826; acetolactate synthase I/III small subunit: GAH_01275.
(2) (S)-2-Acetolactate <=> 3-Hydroxy-3-methyl-2-oxobutanoic acid (R05071, EC 1.1.1.86). Catalysed by ketol-acid reductoisomerase: GAH_00107.
(3) 3-Hydroxy-3-methyl-2-oxobutanoic acid => (R)-2,3-Dihydroxy-3-methylbutanoate. (R)-2,3-Dihydroxy-3-methylbutanoate + NADP+ <=> 3-Hydroxy-3-methyl-2-oxobutanoic acid + NADPH + H+ (R04440, EC 1.1.1.86). Catalysed by ketol-acid reductoisomerase: GAH_00107.
* Alternative to steps 2-3: (S)-2-Acetolactate => (R)-2,3-Dihydroxy-3-methylbutanoate. (R)-2,3-Dihydroxy-3-methylbutanoate + NADP+ <=> (S)-2-Acetolactate + NADPH + H+ (R04439, EC 1.1.1.86). Catalysed by ketol-acid reductoisomerase: GAH_00107.
(4) (R)-2,3-Dihydroxy-3-methylbutanoate <=> 3-Methyl-2-oxobutanoic acid. (R)-2,3-Dihydroxy-3-methylbutanoate <=> 3-Methyl-2-oxobutanoic acid + H2O (R04441, EC 4.2.1.9). Catalysed by dihydroxy-acid dehydratase: GAH_00006.
(5) 3-Methyl-2-oxobutanoic acid <=> L-Valine. L-Valine + 2-Oxoglutarate <=> 3-Methyl-2-oxobutanoic acid + L-Glutamate (R01214, EC 2.6.1.42). Catalysed by branched-chain amino acid aminotransferase: GAH_00757.
(6) New starting compound: 2-Oxobutanoate <=> (S)-2-Aceto-2-hydroxybutanoate. Pyruvate + 2-Oxobutanoate <=> (S)-2-Aceto-2-hydroxybutanoate + CO2 (R08648, EC 2.2.1.6). Catalysed by acetolactate synthase I/II/III large subunit: GAH_00330, GAH_01274, GAH_01826; acetolactate synthase I/III small subunit: GAH_01275.
(7) (S)-2-Aceto-2-hydroxybutanoate <=> (R)-3-Hydroxy-3-methyl-2-oxopentanoate (R05069, EC 1.1.1.86). Catalysed by ketol-acid reductoisomerase: GAH_00107.
(8) (R)-3-Hydroxy-3-methyl-2-oxopentanoate => (R)-2,3-Dihydroxy-3-methylpentanoate. (R)-2,3-Dihydroxy-3-methylpentanoate + NADP+ <=> (R)-3-Hydroxy-3-methyl-2-oxopentanoate + NADPH + H+ (R05068, EC 1.1.1.86). Catalysed by ketol-acid reductoisomerase: GAH_00107.
(9) (R)-2,3-Dihydroxy-3-methylpentanoate <=> (S)-3-Methyl-2-oxopentanoic acid. (R)-2,3-Dihydroxy-3-methylpentanoate <=> (S)-3-Methyl-2-oxopentanoic acid + H2O (R05070, EC 4.2.1.9). Catalysed by dihydroxy-acid dehydratase: GAH_00006.
(10) (S)-3-Methyl-2-oxopentanoic acid <=> L-Isoleucine. L-Isoleucine + 2-Oxoglutarate <=> (S)-3-Methyl-2-oxopentanoic acid + L-Glutamate (R02199, EC 2.6.1.42). Catalysed by branched-chain amino acid aminotransferase: GAH_00757.

Lysine biosynthesis, DAP aminotransferase pathway, aspartate => lysine (module M00527, complete in this genome)
(1) L-Aspartate <=> 4-Phospho-L-aspartate. ATP + L-Aspartate <=> ADP + 4-Phospho-L-aspartate (R00480, EC 2.7.2.4). Catalysed by aspartate kinase: GAH_01868.
(2) 4-Phospho-L-aspartate <=> L-Aspartate 4-semialdehyde. L-Aspartate 4-semialdehyde + Orthophosphate + NADP+ <=> 4-Phospho-L-aspartate + NADPH + H+ (R02291, EC 1.2.1.11). Catalysed by aspartate-semialdehyde dehydrogenase: GAH_01573.
(3) L-Aspartate 4-semialdehyde <=> (2S,4S)-4-Hydroxy-2,3,4,5-tetrahydrodipicolinate. L-Aspartate 4-semialdehyde + Pyruvate <=> (2S,4S)-4-Hydroxy-2,3,4,5-tetrahydrodipicolinate + H2O (R10147, EC 4.3.3.7). Catalysed by 4-hydroxy-tetrahydrodipicolinate synthase: GAH_00522.
(4) (2S,4S)-4-Hydroxy-2,3,4,5-tetrahydrodipicolinate <=> 2,3,4,5-Tetrahydrodipicolinate. 2,3,4,5-Tetrahydrodipicolinate + NAD+ + H2O <=> (2S,4S)-4-Hydroxy-2,3,4,5-tetrahydrodipicolinate + NADH + H+ (R04198, EC 1.17.1.8). Catalysed by 4-hydroxy-tetrahydrodipicolinate reductase: GAH_00525. Alternatively: 2,3,4,5-Tetrahydrodipicolinate + NADP+ + H2O <=> (2S,4S)-4-Hydroxy-2,3,4,5-tetrahydrodipicolinate + NADPH + H+ (R04199, EC 1.17.1.8). Catalysed by 4-hydroxy-tetrahydrodipicolinate reductase: GAH_00525.
(5) 2,3,4,5-Tetrahydrodipicolinate <=> LL-2,6-Diaminoheptanedioate. LL-2,6-Diaminoheptanedioate + 2-Oxoglutarate <=> 2,3,4,5-Tetrahydrodipicolinate + L-Glutamate + H2O (R07613, EC 2.6.1.83). Catalysed by LL-diaminopimelate aminotransferase: GAH_00257.
(6) LL-2,6-Diaminoheptanedioate <=> meso-2,6-Diaminoheptanedioate (R02735, EC 5.1.1.7). Catalysed by diaminopimelate epimerase: GAH_01678.
(7) meso-2,6-Diaminoheptanedioate <=> L-Lysine. meso-2,6-Diaminoheptanedioate <=> L-Lysine + CO2 (R00451, EC 4.1.1.20). Catalysed by diaminopimelate decarboxylase: GAH_00256.

C5 isoprenoid biosynthesis, mevalonate pathway, archaea (module M00849, complete in this genome)
(1) Acetyl-CoA <=> Acetoacetyl-CoA. 2 Acetyl-CoA <=> CoA + Acetoacetyl-CoA (R00238, EC 2.3.1.9). Catalysed by acetyl-CoA C-acetyltransferase: GAH_00292, GAH_00485, GAH_00625, GAH_00626, GAH_01327, GAH_01328, GAH_01886, GAH_02049.
(2) Acetoacetyl-CoA + Acetyl-CoA <=> (S)-3-Hydroxy-3-methylglutaryl-CoA. (S)-3-Hydroxy-3-methylglutaryl-CoA + CoA <=> Acetyl-CoA + H2O + Acetoacetyl-CoA (R01978, EC 2.3.3.10). Catalysed by hydroxymethylglutaryl-CoA synthase: GAH_01885.
(3) (S)-3-Hydroxy-3-methylglutaryl-CoA => (R)-Mevalonate. (R)-Mevalonate + CoA + 2 NAD+ <=> (S)-3-Hydroxy-3-methylglutaryl-CoA + 2 NADH + 2 H+ (R02081, EC 1.1.1.88). Catalysed by hydroxymethylglutaryl-CoA reductase: GAH_00518.
(4) (R)-Mevalonate <=> (R)-5-Phosphomevalonate. ATP + (R)-Mevalonate <=> ADP + (R)-5-Phosphomevalonate (R02245, EC 2.7.1.36). Catalysed by mevalonate kinase: GAH_00189.
(5) (R)-5-Phosphomevalonate <=> trans-Anhydromevalonate 5-phosphate. (R)-5-Phosphomevalonate <=> trans-Anhydromevalonate 5-phosphate + H2O (R12894, EC 4.2.1.182). Catalysed by phosphomecalonate degydratase small subunit: GAH_00858; phosphomecalonate degydratase large subunit: GAH_00857.
(6) trans-Anhydromevalonate 5-phosphate <=> Isopentenyl phosphate. trans-Anhydromevalonate 5-phosphate <=> Isopentenyl phosphate + CO2 (R12895, EC 4.1.1.126). Catalysed by flavin prenyltransferase: GAH_01570; anhydromevalonate phosphate decarboxylase: GAH_00517.
(7) From the product of step 3: (R)-Mevalonate <=> (R)-Mevalonate 3-phosphate. Reaction R10779. No gene is listed for this step.
(8) (R)-Mevalonate 3-phosphate <=> (R)-Mevalonate 3,5-bisphosphate. Reaction R10780. No gene is listed for this step.
(9) (R)-Mevalonate 3,5-bisphosphate <=> Isopentenyl phosphate. Reaction R10781. No gene is listed for this step.
(10) Isopentenyl phosphate <=> Isopentenyl diphosphate. ATP + Isopentenyl phosphate <=> ADP + Isopentenyl diphosphate (R10093, EC 2.7.4.26). Catalysed by isopentenyl phosphate kinase: GAH_00188.
(11) Isopentenyl diphosphate <=> Dimethylallyl diphosphate (R01123, EC 5.3.3.2). Catalysed by isopentenyl-diphosphate Delta-isomerase: GAH_00057.

Tryptophan biosynthesis, chorismate => tryptophan (module M00023, complete in this genome)
(1) Chorismate <=> Anthranilate. Chorismate + Ammonia <=> Anthranilate + Pyruvate + H2O (R00985, EC 4.1.3.27). Catalysed by anthranilate synthase component I: GAH_01785; anthranilate synthase component II: GAH_01786. Alternatively: Chorismate + L-Glutamine <=> Anthranilate + Pyruvate + L-Glutamate (R00986, EC 4.1.3.27). Catalysed by anthranilate synthase component I: GAH_01785; anthranilate synthase component II: GAH_01786.
(2) Anthranilate <=> N-(5-Phospho-D-ribosyl)anthranilate. N-(5-Phospho-D-ribosyl)anthranilate + Diphosphate <=> Anthranilate + 5-Phospho-alpha-D-ribose 1-diphosphate (R01073, EC 2.4.2.18). Catalysed by anthranilate phosphoribosyltransferase: GAH_01784.
(3) N-(5-Phospho-D-ribosyl)anthranilate <=> 1-(2-Carboxyphenylamino)-1-deoxy-D-ribulose 5-phosphate (R03509, EC 5.3.1.24). Catalysed by phosphoribosylanthranilate isomerase: GAH_01787.
(4) 1-(2-Carboxyphenylamino)-1-deoxy-D-ribulose 5-phosphate <=> Indoleglycerol phosphate. 1-(2-Carboxyphenylamino)-1-deoxy-D-ribulose 5-phosphate <=> Indoleglycerol phosphate + CO2 + H2O (R03508, EC 4.1.1.48). Catalysed by indole-3-glycerol phosphate synthase: GAH_01783.
(5) Indoleglycerol phosphate <=> L-Tryptophan. L-Serine + Indoleglycerol phosphate <=> L-Tryptophan + D-Glyceraldehyde 3-phosphate + H2O (R02722, EC 4.2.1.20). Catalysed by tryptophan synthase alpha chain: GAH_01790; tryptophan synthase beta chain: GAH_01789; tryptophan synthase beta chain: GAH_01226.

Ornithine biosynthesis, glutamate => ornithine (module M00028, complete in this genome)
(1) L-Glutamate <=> N-Acetyl-L-glutamate. Acetyl-CoA + L-Glutamate <=> CoA + N-Acetyl-L-glutamate (R00259, EC 2.3.1.1). Catalysed by glutamate N-acetyltransferase / amino-acid N-acetyltransferase: GAH_01714.
(2) N-Acetyl-L-glutamate <=> N-Acetyl-L-glutamate 5-phosphate. ATP + N-Acetyl-L-glutamate <=> ADP + N-Acetyl-L-glutamate 5-phosphate (R02649, EC 2.7.2.8). Catalysed by acetylglutamate kinase: GAH_01168.
(3) N-Acetyl-L-glutamate 5-phosphate <=> N-Acetyl-L-glutamate 5-semialdehyde. N-Acetyl-L-glutamate 5-semialdehyde + Orthophosphate + NADP+ <=> N-Acetyl-L-glutamate 5-phosphate + NADPH + H+ (R03443, EC 1.2.1.38). Catalysed by N-acetyl-gamma-glutamyl-phosphate reductase: GAH_00803.
(4) N-Acetyl-L-glutamate 5-semialdehyde <=> N-Acetylornithine. N-Acetylornithine + 2-Oxoglutarate <=> N-Acetyl-L-glutamate 5-semialdehyde + L-Glutamate (R02283, EC 2.6.1.11). Catalysed by acetylornithine/N-succinyldiaminopimelate aminotransferase: GAH_01819.
(5) N-Acetylornithine <=> L-Ornithine. N-Acetylornithine + H2O <=> Acetate + L-Ornithine (R00669, EC 3.5.1.16). Catalysed by acetylornithine deacetylase: GAH_01677. Alternatively: N-Acetylornithine + L-Glutamate <=> L-Ornithine + N-Acetyl-L-glutamate (R02282, EC 2.3.1.35). Catalysed by glutamate N-acetyltransferase / amino-acid N-acetyltransferase: GAH_01714.

De novo pyrimidine biosynthesis, glutamine (+ PRPP) => UMP (module M00051, complete in this genome)
(1) L-Glutamine <=> Carbamoyl phosphate. 2 ATP + L-Glutamine + HCO3- + H2O <=> 2 ADP + Orthophosphate + L-Glutamate + Carbamoyl phosphate (R00575, EC 6.3.5.5). Catalysed by carbamoyl-phosphate synthase large subunit: GAH_01780; carbamoyl-phosphate synthase small subunit: GAH_01779.
(2) Carbamoyl phosphate <=> N-Carbamoyl-L-aspartate. Carbamoyl phosphate + L-Aspartate <=> Orthophosphate + N-Carbamoyl-L-aspartate (R01397, EC 2.1.3.2). Catalysed by aspartate carbamoyltransferase catalytic subunit: GAH_00851; aspartate carbamoyltransferase regulatory subunit: GAH_00852.
(3) N-Carbamoyl-L-aspartate <=> (S)-Dihydroorotate. (S)-Dihydroorotate + H2O <=> N-Carbamoyl-L-aspartate (R01993, EC 3.5.2.3). Catalysed by dihydroorotase: GAH_00079.
(4) (S)-Dihydroorotate <=> Orotate. (S)-Dihydroorotate + NAD+ <=> Orotate + H+ + NADH (R01869, EC 1.3.1.14). Catalysed by dihydroorotate dehydrogenase electron transfer subunit: GAH_02004; dihydroorotate dehydrogenase (NAD+) catalytic subunit: GAH_01832.
(5) Orotate + 5-Phospho-alpha-D-ribose 1-diphosphate <=> Orotidine 5'-phosphate. Orotidine 5'-phosphate + Diphosphate <=> Orotate + 5-Phospho-alpha-D-ribose 1-diphosphate (R01870, EC 2.4.2.10). Catalysed by orotate phosphoribosyltransferase: GAH_00732.
(6) Orotidine 5'-phosphate <=> UMP. Orotidine 5'-phosphate <=> UMP + CO2 (R00965, EC 4.1.1.23). Catalysed by orotidine-5'-phosphate decarboxylase: GAH_01858.

F420 biosynthesis, archaea (module M00378, complete in this genome)
(1) 5-Amino-6-(1-D-ribitylamino)uracil <=> 5-Amino-5-(4-hydroxybenzyl)-6-(D-ribitylimino)-5,6-dihydrouracil. 5-Amino-6-(1-D-ribitylamino)uracil + L-Tyrosine + S-Adenosyl-L-methionine <=> 5-Amino-5-(4-hydroxybenzyl)-6-(D-ribitylimino)-5,6-dihydrouracil + Iminoglycine + L-Methionine + 5'-Deoxyadenosine (R12161, EC 2.5.1.147). Catalysed by 5-amino-6-(D-ribitylamino)uracil---L-tyrosine 4-hydroxyphenyl transferase: GAH_00663.
(2) 5-Amino-5-(4-hydroxybenzyl)-6-(D-ribitylimino)-5,6-dihydrouracil <=> 7,8-Didemethyl-8-hydroxy-5-deazariboflavin. 5-Amino-5-(4-hydroxybenzyl)-6-(D-ribitylimino)-5,6-dihydrouracil + S-Adenosyl-L-methionine <=> 7,8-Didemethyl-8-hydroxy-5-deazariboflavin + Ammonia + L-Methionine + 5'-Deoxyadenosine (R12162, EC 4.3.1.32). Catalysed by 7,8-didemethyl-8-hydroxy-5-deazariboflavin synthase: GAH_00662.
(3) New starting compound: (2S)-2-Phospholactate <=> (2S)-Lactyl-2-diphospho-5'-guanosine. (2S)-2-Phospholactate + GTP <=> (2S)-Lactyl-2-diphospho-5'-guanosine + Diphosphate (R09397, EC 2.7.7.68). Catalysed by 2-phospho-L-lactate/phosphoenolpyruvate guanylyltransferase: GAH_00650.
(4) (2S)-Lactyl-2-diphospho-5'-guanosine + 7,8-Didemethyl-8-hydroxy-5-deazariboflavin <=> Coenzyme F420-0. 7,8-Didemethyl-8-hydroxy-5-deazariboflavin + (2S)-Lactyl-2-diphospho-5'-guanosine <=> Coenzyme F420-0 + GMP (R09398, EC 2.7.8.28). Catalysed by LPPG:FO 2-phospho-L-lactate transferase: GAH_01892.
(5) Coenzyme F420-0 <=> Coenzyme F420-1. Coenzyme F420-0 + GTP + L-Glutamate <=> Coenzyme F420-1 + GDP + Orthophosphate (R09399, EC 6.3.2.31). Catalysed by coenzyme F420-0:L-glutamate ligase / coenzyme F420-1:gamma-L-glutamate ligase: GAH_00117.
(6) Coenzyme F420-1 <=> Coenzyme F420. Coenzyme F420-1 + GTP + L-Glutamate <=> Coenzyme F420 + GDP + Orthophosphate (R09400, EC 6.3.2.34). Catalysed by coenzyme F420-0:L-glutamate ligase / coenzyme F420-1:gamma-L-glutamate ligase: GAH_00117.

Pentose bisphosphate pathway (nucleoside degradation), archaea, nucleoside/NMP => 3-PGA/glycerone phosphate (module M00968, complete in this genome)
(1) Uridine <=> alpha-D-Ribose 1-phosphate. Reaction R01876. No gene is listed for this step.
(2) New starting compound: Guanosine <=> alpha-D-Ribose 1-phosphate. Reaction R02147. No gene is listed for this step.
(3) alpha-D-Ribose 1-phosphate <=> D-Ribose 1,5-bisphosphate. Reaction R11535 or R13089. No gene is listed for this step.
(4) New starting compound: AMP <=> D-Ribose 1,5-bisphosphate. AMP + Orthophosphate <=> Adenine + D-Ribose 1,5-bisphosphate (R10836, EC 2.4.2.57). Catalysed by AMP phosphorylase: GAH_00259.
(5) New starting compound: CMP <=> D-Ribose 1,5-bisphosphate. CMP + Orthophosphate <=> Cytosine + D-Ribose 1,5-bisphosphate (R10837, EC 2.4.2.57). Catalysed by AMP phosphorylase: GAH_00259.
(6) New starting compound: UMP <=> D-Ribose 1,5-bisphosphate. UMP + Orthophosphate <=> Uracil + D-Ribose 1,5-bisphosphate (R10838, EC 2.4.2.57). Catalysed by AMP phosphorylase: GAH_00259.
(7) D-Ribose 1,5-bisphosphate <=> D-Ribulose 1,5-bisphosphate (R10555, EC 5.3.1.29). Catalysed by ribose 1,5-bisphosphate isomerase: GAH_00545.
(8) D-Ribulose 1,5-bisphosphate <=> 3-Phospho-D-glycerate. D-Ribulose 1,5-bisphosphate + Oxygen <=> 3-Phospho-D-glycerate + 2-Phosphoglycolate (R03140, EC 4.1.1.39). Catalysed by ribulose-bisphosphate carboxylase large chain: GAH_00737.
(9) From the product of step 7: D-Ribulose 1,5-bisphosphate <=> D-Ribulose 1-phosphate. Reaction R13090. No gene is listed for this step.
(10) D-Ribulose 1-phosphate <=> Glycerone phosphate. D-Ribulose 1-phosphate <=> Glycerone phosphate + Glycolaldehyde (R12696, EC 4.1.2.17). Catalysed by L-fuculose-phosphate aldolase: GAH_01548.

Pyrimidine ribonucleotide biosynthesis, UMP => UDP/UTP,CDP/CTP (module M00052, complete in this genome)
(1) UMP <=> UDP. ATP + UMP <=> ADP + UDP (R00158, EC 2.7.4.22). Catalysed by uridylate kinase: GAH_01349.
(2) UDP <=> UTP. ATP + UDP <=> ADP + UTP (R00156, EC 2.7.4.6). Catalysed by nucleoside-diphosphate kinase: GAH_00103.
(3) UTP <=> CTP. ATP + UTP + Ammonia <=> ADP + Orthophosphate + CTP (R00571, EC 6.3.4.2). Catalysed by CTP synthase: GAH_01817. Alternatively: ATP + UTP + L-Glutamine + H2O <=> ADP + Orthophosphate + CTP + L-Glutamate (R00573, EC 6.3.4.2). Catalysed by CTP synthase: GAH_01817.
(4) CTP <=> CDP. ATP + CDP <=> ADP + CTP (R00570, EC 2.7.4.6). Catalysed by nucleoside-diphosphate kinase: GAH_00103.

Citrate cycle, second carbon oxidation, 2-oxoglutarate => oxaloacetate (module M00011, complete in this genome)
(1) 2-Oxoglutarate + Enzyme N6-(lipoyl)lysine => [Dihydrolipoyllysine-residue succinyltransferase] S-succinyldihydrolipoyllysine. Reaction R00621 then R03316 or R01700. No gene is listed for this step.
(2) [Dihydrolipoyllysine-residue succinyltransferase] S-succinyldihydrolipoyllysine => Succinyl-CoA + Enzyme N6-(dihydrolipoyl)lysine. Reaction R02570. No gene is listed for this step.
(3) Enzyme N6-(dihydrolipoyl)lysine <=> Enzyme N6-(lipoyl)lysine. Reaction R07618. No gene is listed for this step.
* Alternative to steps 1-2: 2-Oxoglutarate <=> Succinyl-CoA. 2 Reduced ferredoxin + Succinyl-CoA + CO2 + 2 H+ <=> 2 Oxidized ferredoxin + 2-Oxoglutarate + CoA (R01197, EC 1.2.7.11, 1.2.7.3). Catalysed by 2-oxoglutarate/2-oxoacid ferredoxin oxidoreductase subunit alpha: GAH_02013; 2-oxoglutarate/2-oxoacid ferredoxin oxidoreductase subunit beta: GAH_02012; 2-oxoglutarate ferredoxin oxidoreductase subunit delta: GAH_00762.
(4) Succinyl-CoA <=> Succinate. ATP + Succinate + CoA <=> ADP + Orthophosphate + Succinyl-CoA (R00405, EC 6.2.1.5). Catalysed by succinyl-CoA synthetase alpha subunit: GAH_00783; succinyl-CoA synthetase beta subunit: GAH_00784.
(5) Succinate <=> Fumarate. Quinone + Succinate <=> Hydroquinone + Fumarate (R02164, EC 1.3.5.1). Catalysed by succinate dehydrogenase flavoprotein subunit: GAH_00782; succinate dehydrogenase iron-sulfur subunit: GAH_00781; succinate dehydrogenase cytochrome b subunit: GAH_00780; succinate dehydrogenase membrane anchor subunit: GAH_00779.
(6) Fumarate <=> (S)-Malate. (S)-Malate <=> Fumarate + H2O (R01082, EC 4.2.1.2). Catalysed by fumarate hydratase subunit alpha: GAH_00526; fumarate hydratase subunit beta: GAH_00527.
(7) (S)-Malate <=> Oxaloacetate. (S)-Malate + NAD+ <=> Oxaloacetate + NADH + H+ (R00342, EC 1.1.1.37). Catalysed by malate dehydrogenase: GAH_00039.

Molybdenum cofactor biosynthesis, GTP => molybdenum cofactor (module M00880, complete in this genome)
(1) GTP <=> (8S)-3',8-Cyclo-7,8-dihydroguanosine 5'-triphosphate. GTP + S-Adenosyl-L-methionine + Reduced acceptor <=> (8S)-3',8-Cyclo-7,8-dihydroguanosine 5'-triphosphate + 5'-Deoxyadenosine + L-Methionine + Acceptor (R09394, EC 4.1.99.22). Catalysed by GTP 3',8-cyclase: GAH_00467.
(2) (8S)-3',8-Cyclo-7,8-dihydroguanosine 5'-triphosphate <=> Precursor Z. (8S)-3',8-Cyclo-7,8-dihydroguanosine 5'-triphosphate + H2O <=> Precursor Z + Diphosphate (R11372, EC 4.6.1.17). Catalysed by cyclic pyranopterin monophosphate synthase: GAH_00108.
(3) Precursor Z <=> Molybdopterin. Precursor Z + 2 Thiocarboxy-[sulfur-carrier protein] <=> Molybdopterin + 2 Sulfur-carrier protein (R09395, EC 2.8.1.12). Catalysed by molybdopterin synthase catalytic subunit: GAH_01408.
(4) Molybdopterin <=> Adenylated molybdopterin. ATP + Molybdopterin <=> Diphosphate + Adenylated molybdopterin (R09726, EC 2.7.7.75). Catalysed by molybdopterin adenylyltransferase: GAH_00095.
(5) Adenylated molybdopterin <=> Molybdoenzyme molybdenum cofactor. Adenylated molybdopterin + Molybdate <=> Molybdoenzyme molybdenum cofactor + AMP + H2O (R09735, EC 2.10.1.1). Catalysed by molybdopterin molybdotransferase: GAH_00897.

Thiamine biosynthesis, archaea, AIR (+ NAD+) => TMP/TPP (module M00896, complete in this genome)
(1) Glycine + NAD+ <=> ADP-5-ethyl-4-methylthiazole-2-carboxylate. NAD+ + Glycine + Hydrogen sulfide <=> Nicotinamide + ADP-5-ethyl-4-methylthiazole-2-carboxylate + 3 H2O (R12026, EC 2.4.2.59). Catalysed by sulfide-dependent adenosine diphosphate thiazole synthase: GAH_01007.
(2) ADP-5-ethyl-4-methylthiazole-2-carboxylate <=> 2-(2-Carboxy-4-methylthiazol-5-yl)ethyl phosphate. Reaction R10711. No gene is listed for this step.
(3) New starting compound: Aminoimidazole ribotide <=> 4-Amino-2-methyl-5-(phosphooxymethyl)pyrimidine. Aminoimidazole ribotide + S-Adenosyl-L-methionine <=> 4-Amino-2-methyl-5-(phosphooxymethyl)pyrimidine + 5'-Deoxyadenosine + L-Methionine + Formate + CO (R03472, EC 4.1.99.17). Catalysed by phosphomethylpyrimidine synthase: GAH_01224.
(4) 4-Amino-2-methyl-5-(phosphooxymethyl)pyrimidine <=> 4-Amino-5-hydroxymethyl-2-methylpyrimidine diphosphate. ATP + 4-Amino-2-methyl-5-(phosphooxymethyl)pyrimidine <=> ADP + 4-Amino-5-hydroxymethyl-2-methylpyrimidine diphosphate (R04509, EC 2.7.4.7). Catalysed by hydroxymethylpyrimidine kinase / phosphomethylpyrimidine kinase / thiamine-phosphate diphosphorylase: GAH_00126.
(5) 4-Amino-5-hydroxymethyl-2-methylpyrimidine diphosphate + 2-(2-Carboxy-4-methylthiazol-5-yl)ethyl phosphate <=> Thiamin monophosphate. 4-Amino-5-hydroxymethyl-2-methylpyrimidine diphosphate + 2-(2-Carboxy-4-methylthiazol-5-yl)ethyl phosphate <=> Thiamin monophosphate + Diphosphate + CO2 (R10712, EC 2.5.1.3). Catalysed by hydroxymethylpyrimidine kinase / phosphomethylpyrimidine kinase / thiamine-phosphate diphosphorylase: GAH_00126.
(6) Thiamin monophosphate <=> Thiamin diphosphate. ATP + Thiamin monophosphate <=> ADP + Thiamin diphosphate (R00617, EC 2.7.4.16). Catalysed by thiamine-monophosphate kinase: GAH_00695.

Adenine ribonucleotide biosynthesis, IMP => ADP,ATP (module M00049, complete in this genome)
(1) IMP <=> N6-(1,2-Dicarboxyethyl)-AMP. GTP + IMP + L-Aspartate <=> GDP + Orthophosphate + N6-(1,2-Dicarboxyethyl)-AMP (R01135, EC 6.3.4.4). Catalysed by adenylosuccinate synthase: GAH_01814.
(2) N6-(1,2-Dicarboxyethyl)-AMP <=> AMP. N6-(1,2-Dicarboxyethyl)-AMP <=> Fumarate + AMP (R01083, EC 4.3.2.2). Catalysed by adenylosuccinate lyase: GAH_01261.
(3) AMP <=> ADP. ATP + AMP <=> 2 ADP (R00127, EC 2.7.4.3). Catalysed by adenylate kinase: GAH_01346; adenylate kinase: GAH_00464.
(4) ADP <=> ATP. ATP + NDP <=> ADP + Nucleoside triphosphate (R00331, EC 2.7.4.6). Catalysed by nucleoside-diphosphate kinase: GAH_00103.

Polyamine biosynthesis, arginine => agmatine => putrescine => spermidine (module M00133, complete in this genome)
(1) L-Arginine <=> Agmatine. L-Arginine <=> Agmatine + CO2 (R00566, EC 4.1.1.19). Catalysed by arginine decarboxylase: GAH_00169.
(2) Agmatine <=> Putrescine. Agmatine + H2O <=> Putrescine + Urea (R01157, EC 3.5.3.11). Catalysed by agmatinase: GAH_00735.
(3) New starting compound: S-Adenosyl-L-methionine <=> S-Adenosylmethioninamine. S-Adenosyl-L-methionine + H+ <=> S-Adenosylmethioninamine + CO2 (R00178, EC 4.1.1.50). Catalysed by S-adenosylmethionine decarboxylase: GAH_00476, GAH_01085.
(4) S-Adenosylmethioninamine + Putrescine <=> Spermidine. S-Adenosylmethioninamine + Putrescine <=> 5'-Methylthioadenosine + Spermidine (R01920, EC 2.5.1.16). Catalysed by spermidine synthase: GAH_00406.

Isoleucine biosynthesis, pyruvate => 2-oxobutanoate (module M00535, complete in this genome)
(1) Pyruvate <=> (R)-2-Methylmalate. Acetyl-CoA + Pyruvate + H2O <=> (R)-2-Methylmalate + CoA (R07399, EC 2.3.3.21). Catalysed by (R)-citramalate synthase: GAH_01414.
(2) (R)-2-Methylmalate <=> 2-Methylmaleate. (R)-2-Methylmalate <=> 2-Methylmaleate + H2O (R03896, EC 4.2.1.35). Catalysed by 3-isopropylmalate/(R)-2-methylmalate dehydratase large subunit: GAH_00677, GAH_01900; 3-isopropylmalate/(R)-2-methylmalate dehydratase small subunit: GAH_00814, GAH_01813.
(3) 2-Methylmaleate <=> D-erythro-3-Methylmalate. 2-Methylmaleate + H2O <=> D-erythro-3-Methylmalate (R03898, EC 4.2.1.35). Catalysed by 3-isopropylmalate/(R)-2-methylmalate dehydratase large subunit: GAH_00677, GAH_01900; 3-isopropylmalate/(R)-2-methylmalate dehydratase small subunit: GAH_00814, GAH_01813.
(4) D-erythro-3-Methylmalate <=> 2-Oxobutanoate. 2-Oxobutanoate + CO2 + NADH + H+ <=> D-erythro-3-Methylmalate + NAD+ (R00994, EC 1.1.1.85). Catalysed by 3-isopropylmalate dehydrogenase: GAH_00815.

Leucine biosynthesis, 2-oxoisovalerate => 2-oxoisocaproate (module M00432, complete in this genome)
(1) 3-Methyl-2-oxobutanoic acid + Acetyl-CoA <=> alpha-Isopropylmalate. alpha-Isopropylmalate + CoA <=> Acetyl-CoA + 3-Methyl-2-oxobutanoic acid + H2O (R01213, EC 2.3.3.13). Catalysed by 2-isopropylmalate synthase: GAH_01283.
(2) alpha-Isopropylmalate => (2R,3S)-3-Isopropylmalate. alpha-Isopropylmalate <=> 2-Isopropylmaleate + H2O (R03968, EC 4.2.1.33). Catalysed by 3-isopropylmalate/(R)-2-methylmalate dehydratase large subunit: GAH_00677, GAH_01900; 3-isopropylmalate/(R)-2-methylmalate dehydratase small subunit: GAH_00814, GAH_01813. Then: (2R,3S)-3-Isopropylmalate <=> 2-Isopropylmaleate + H2O (R04001, EC 4.2.1.33). Catalysed by 3-isopropylmalate/(R)-2-methylmalate dehydratase large subunit: GAH_00677, GAH_01900; 3-isopropylmalate/(R)-2-methylmalate dehydratase small subunit: GAH_00814, GAH_01813.
(3) (2R,3S)-3-Isopropylmalate <=> 4-Methyl-2-oxopentanoate. (2R,3S)-3-Isopropylmalate + NAD+ <=> (2S)-2-Isopropyl-3-oxosuccinate + NADH + H+ (R04426, EC 1.1.1.85). Catalysed by 3-isopropylmalate dehydrogenase: GAH_00815. Then: 4-Methyl-2-oxopentanoate + CO2 <=> (2S)-2-Isopropyl-3-oxosuccinate (R01652). Non-enzymatic.

C10-C20 isoprenoid biosynthesis, bacteria (module M00364, complete in this genome)
(1) Dimethylallyl diphosphate + Isopentenyl diphosphate <=> Geranyl diphosphate. Dimethylallyl diphosphate + Isopentenyl diphosphate <=> Diphosphate + Geranyl diphosphate (R01658, EC 2.5.1.1). Catalysed by geranylgeranyl diphosphate synthase, type I: GAH_00058.
(2) Geranyl diphosphate + Isopentenyl diphosphate <=> trans,trans-Farnesyl diphosphate. Geranyl diphosphate + Isopentenyl diphosphate <=> Diphosphate + trans,trans-Farnesyl diphosphate (R02003, EC 2.5.1.10). Catalysed by geranylgeranyl diphosphate synthase, type I: GAH_00058.
(3) trans,trans-Farnesyl diphosphate + Isopentenyl diphosphate <=> Geranylgeranyl diphosphate. trans,trans-Farnesyl diphosphate + Isopentenyl diphosphate <=> Diphosphate + Geranylgeranyl diphosphate (R02061, EC 2.5.1.29). Catalysed by geranylgeranyl diphosphate synthase, type I: GAH_00058.

Acetyl-CoA pathway, CO2 => acetyl-CoA (module M00422, complete in this genome)
(1) CO2 <=> CO. CO + H2O + 2 Oxidized ferredoxin <=> CO2 + 2 Reduced ferredoxin + 2 H+ (R07157, EC 1.2.7.4). Catalysed by anaerobic carbon-monoxide dehydrogenase, CODH/ACS complex subunit alpha: GAH_01139; anaerobic carbon-monoxide dehydrogenase, CODH/ACS complex subunit epsilon: GAH_01140; anaerobic carbon-monoxide dehydrogenase catalytic subunit: GAH_01577.
(2) CO <=> Acetyl-CoA. Acetyl-CoA + 5,6,7,8-Tetrahydromethanopterin <=> CoA + 5-Methyl-5,6,7,8-tetrahydromethanopterin + CO (R09096). Catalysed by acetyl-CoA decarbonylase/synthase, CODH/ACS complex subunit beta: GAH_00919, GAH_01141; acetyl-CoA decarbonylase/synthase, CODH/ACS complex subunit delta: GAH_01143; acetyl-CoA decarbonylase/synthase, CODH/ACS complex subunit gamma: GAH_01144. Alternatively: Acetyl-CoA + Tetrahydrosarcinapterin <=> CoA + 5-Methyl-H4SPT + CO (R10219). Catalysed by acetyl-CoA decarbonylase/synthase, CODH/ACS complex subunit beta: GAH_00919, GAH_01141; acetyl-CoA decarbonylase/synthase, CODH/ACS complex subunit delta: GAH_01143; acetyl-CoA decarbonylase/synthase, CODH/ACS complex subunit gamma: GAH_01144.

Pentose phosphate pathway, archaea, fructose-6P => ribose-5P (module M00580, complete in this genome)
(1) D-Fructose 6-phosphate <=> D-arabino-Hex-3-ulose 6-phosphate. D-arabino-Hex-3-ulose 6-phosphate <=> D-Fructose 6-phosphate (R05339, EC 5.3.1.27). Catalysed by 6-phospho-3-hexuloisomerase: GAH_01859; 3-hexulose-6-phosphate synthase / 6-phospho-3-hexuloisomerase: GAH_00051.
(2) D-arabino-Hex-3-ulose 6-phosphate <=> D-Ribulose 5-phosphate. D-Ribulose 5-phosphate + Formaldehyde <=> D-arabino-Hex-3-ulose 6-phosphate (R05338, EC 4.1.2.43). Catalysed by bifunctional enzyme Fae/Hps: GAH_00575; 3-hexulose-6-phosphate synthase / 6-phospho-3-hexuloisomerase: GAH_00051.
(3) D-Ribulose 5-phosphate <=> D-Ribose 5-phosphate. D-Ribose 5-phosphate <=> D-Ribulose 5-phosphate (R01056, EC 5.3.1.6). Catalysed by ribose 5-phosphate isomerase A: GAH_00131.

Arginine biosynthesis, ornithine => arginine (module M00844, complete in this genome)
(1) Carbamoyl phosphate + L-Ornithine <=> L-Citrulline. Carbamoyl phosphate + L-Ornithine <=> Orthophosphate + L-Citrulline (R01398, EC 2.1.3.3). Catalysed by ornithine carbamoyltransferase: GAH_01133.
(2) L-Citrulline + L-Aspartate <=> N-(L-Arginino)succinate. ATP + L-Citrulline + L-Aspartate <=> AMP + Diphosphate + N-(L-Arginino)succinate (R01954, EC 6.3.4.5). Catalysed by argininosuccinate synthase: GAH_01149.
(3) N-(L-Arginino)succinate <=> L-Arginine + Fumarate. N-(L-Arginino)succinate <=> Fumarate + L-Arginine (R01086, EC 4.3.2.1). Catalysed by argininosuccinate lyase: GAH_00269.

GDP-Man biosynthesis, Fru-6P => GDP-Man (module M01000, complete in this genome)
(1) D-Fructose 6-phosphate <=> D-Mannose 6-phosphate. D-Mannose 6-phosphate <=> D-Fructose 6-phosphate (R00772, EC 5.3.1.8). Catalysed by mannose-1-phosphate guanylyltransferase / mannose-6-phosphate isomerase: GAH_00592.
(2) D-Mannose 6-phosphate <=> D-Mannose 1-phosphate (R01818, EC 5.4.2.8). Catalysed by phosphomannomutase / phosphoglucomutase: GAH_01903.
(3) D-Mannose 1-phosphate <=> GDP-mannose. GTP + D-Mannose 1-phosphate <=> Diphosphate + GDP-mannose (R00885, EC 2.7.7.13). Catalysed by mannose-1-phosphate guanylyltransferase / mannose-6-phosphate isomerase: GAH_00592.

Cobalamin biosynthesis, anaerobic, uroporphyrinogen III => sirohydrochlorin => cobyrinate a,c-diamide (module M00924, partly present)
(1) Uroporphyrinogen III <=> Precorrin 2. 2 S-Adenosyl-L-methionine + Uroporphyrinogen III <=> 2 S-Adenosyl-L-homocysteine + Precorrin 2 (R03194, EC 2.1.1.107). Catalysed by uroporphyrin-III C-methyltransferase: GAH_00277, GAH_01631.
(2) Precorrin 2 <=> Sirohydrochlorin. Precorrin 2 + NAD+ <=> Sirohydrochlorin + NADH + H+ (R03947, EC 1.3.1.76). Catalysed by precorrin-2 dehydrogenase: GAH_01503.
(3) Sirohydrochlorin <=> Cobalt-sirohydrochlorin. Sirohydrochlorin + Cobalt ion <=> Cobalt-sirohydrochlorin + 2 H+ (R05807, EC 4.99.1.3). Catalysed by sirohydrochlorin cobaltochelatase: GAH_01632.
(4) Cobalt-sirohydrochlorin <=> Cobalt-factor III. Cobalt-sirohydrochlorin + S-Adenosyl-L-methionine <=> Cobalt-factor III + S-Adenosyl-L-homocysteine (R05808, EC 2.1.1.151). Catalysed by precorrin-2/cobalt-factor-2 C20-methyltransferase: GAH_01636.
(5) Cobalt-factor III <=> Cobalt-precorrin 4. S-Adenosyl-L-methionine + Cobalt-factor III + Reduced acceptor <=> S-Adenosyl-L-homocysteine + Cobalt-precorrin 4 + Acceptor (R11580, EC 2.1.1.272). Catalysed by precorrin-3B C17-methyltransferase / cobalt-factor III methyltransferase: GAH_01639.
(6) Cobalt-precorrin 4 <=> Cobalt-precorrin 5A. Cobalt-precorrin 4 + S-Adenosyl-L-methionine <=> Cobalt-precorrin 5A + S-Adenosyl-L-homocysteine (R05810, EC 2.1.1.271). Catalysed by precorrin-4/cobalt-precorrin-4 C11-methyltransferase: GAH_01637.
(7) Cobalt-precorrin 5A <=> Cobalt-precorrin 5B. Cobalt-precorrin 5A + H2O <=> Cobalt-precorrin 5B + Acetaldehyde (R07772, EC 3.7.1.12). Catalysed by cobalt-precorrin 5A hydrolase: GAH_01638.
(8) Cobalt-precorrin 5B <=> Cobalt-precorrin 6. Cobalt-precorrin 5B + S-Adenosyl-L-methionine <=> Cobalt-precorrin 6 + S-Adenosyl-L-homocysteine (R07773, EC 2.1.1.195). Catalysed by cobalt-precorrin-5B (C1)-methyltransferase: GAH_01641.
(9) Cobalt-precorrin 6 <=> Cobalt-dihydro-precorrin 6. Reaction R05812. No gene is listed for this step.
(10) Cobalt-dihydro-precorrin 6 <=> Cobalt-precorrin 7. Cobalt-dihydro-precorrin 6 + S-Adenosyl-L-methionine <=> Cobalt-precorrin 7 + S-Adenosyl-L-homocysteine + CO2 (R07774, EC 2.1.1.196). Catalysed by cobalt-precorrin-6B (C15)-methyltransferase: GAH_01635.
(11) Cobalt-precorrin 7 <=> Cobalt-precorrin 8. Cobalt-precorrin 7 + S-Adenosyl-L-methionine <=> Cobalt-precorrin 8 + S-Adenosyl-L-homocysteine (R07775, EC 2.1.1.289). Catalysed by cobalt-precorrin-7 (C5)-methyltransferase: GAH_01633.
(12) Cobalt-precorrin 8 <=> Cobyrinate (R05814, EC 5.4.99.60). Catalysed by precorrin-8X/cobalt-precorrin-8 methylmutase: GAH_01640.
(13) Cobyrinate <=> Cob(II)yrinate a,c diamide. Cobyrinate + 2 L-Glutamine + 2 ATP + 2 H2O <=> Cob(II)yrinate a,c diamide + 2 L-Glutamate + 2 ADP + 2 Orthophosphate (R05815, EC 6.3.5.11). Catalysed by cobyrinic acid a,c-diamide synthase: GAH_00846.

Dicarboxylate-hydroxybutyrate cycle (module M00374, partly present)
(1) Acetyl-CoA <=> Pyruvate. 2 Reduced ferredoxin + Acetyl-CoA + CO2 + 2 H+ <=> 2 Oxidized ferredoxin + Pyruvate + CoA (R01196, EC 1.2.7.1, 1.2.7.11). Catalysed by pyruvate ferredoxin oxidoreductase alpha subunit: GAH_01439, GAH_02022; pyruvate ferredoxin oxidoreductase beta subunit: GAH_00572, GAH_01438; pyruvate ferredoxin oxidoreductase delta subunit: GAH_01440, GAH_02023; pyruvate ferredoxin oxidoreductase gamma subunit: GAH_00570, GAH_01441, GAH_02024; 2-oxoglutarate/2-oxoacid ferredoxin oxidoreductase subunit alpha: GAH_02013; 2-oxoglutarate/2-oxoacid ferredoxin oxidoreductase subunit beta: GAH_02012.
